Pathway: Sulfur cycle - Richelia sinica
KEGG pathway rsin01320
Organism: Richelia sinica (Prokaryotes > Bacteria > Cyanobacteriota > Richelia)
Projected from a reference pathway through KEGG orthologs, so not all of it need apply to this organism.
Only part of this genome's gene assignments is listed here.
Class: Pathway map

Assimilatory sulfate reduction, sulfate => H2S (module M00176, complete in this genome)
1) Sulfate => Adenylyl sulfate. ATP + Sulfate <=> Diphosphate + Adenylyl sulfate (R00529, EC 2.7.7.4). Catalysed by sulfate adenylyltransferase: B6N60_03586.
2) Adenylyl sulfate => 3'-Phosphoadenylyl sulfate. ATP + Adenylyl sulfate <=> ADP + 3'-Phosphoadenylyl sulfate (R00509, EC 2.7.1.25). Catalysed by adenylylsulfate kinase: B6N60_01750.
3) 3'-Phosphoadenylyl sulfate => Sulfite. Thioredoxin + 3'-Phosphoadenylyl sulfate <=> Thioredoxin disulfide + Sulfite + Adenosine 3',5'-bisphosphate (R02021, EC 1.8.4.8). Catalysed by phosphoadenosine phosphosulfate reductase: B6N60_00743.
4) Sulfite => Hydrogen sulfide. Hydrogen sulfide + 6 Oxidized ferredoxin + 3 H2O <=> Sulfite + 6 Reduced ferredoxin + 6 H+ (R00859, EC 1.8.7.1). Catalysed by sulfite reductase (ferredoxin): B6N60_02478.

Further reactions
* Hydrogen sulfide => L-Cysteine. O-Acetyl-L-serine + Hydrogen sulfide <=> L-Cysteine + Acetate (R00897, EC 2.5.1.47). Catalysed by cysteine synthase: B6N60_01522, B6N60_01677, B6N60_01732, B6N60_03655.

Modules complete in this genome
* Cysteine biosynthesis, serine => cysteine (M00021)
* Assimilatory sulfate reduction, sulfate => H2S (M00176)
